De Novo Triacylglycerol Biosynthesis TG(i-20:0/10:0/i-24:0) (PW165471)

Organism: Bos taurus
Category: Metabolic
Propagated by homology from PW040769

Description
A triglyceride (TG, triacylglycerol, TAG, or triacylglyceride) is an ester derived from glycerol and three fatty acids. Triglycerides are the main constituents of body fat in humans and other animals, as well as vegetable fat. They are also present in the blood to enable the bidirectional transference of adipose fat and blood glucose from the liver, and are a major component of human skin oils. (Wikipedia) De novo biosynthesis of triglycerides is also known as the phosphatidic acid pathway, and it is mainly associated with the liver and adipose tissue. All membrane-localized enzymes are coloured dark green in the image. First, dihydroxyacetone phosphate (or glycerone phosphate) from glycolysis is used by the cytosolic enzyme glycerol-3-phosphate dehydrogenase [NAD(+)] to synthesize sn-glycerol 3-phosphate. Second, the mitochondrial outer membrane enzyme glycerol-3-phosphate acyltransferase esterifies an acyl-group to the sn-1 position of sn-glycerol 3-phosphate to form 1-acyl-sn-glycerol 3-phosphate (lysophosphatidic acid or LPA). The next three steps are localized to the endoplasmic reticulum membrane. The enzyme 1-acyl-sn-glycerol-3-phosphate acyltransferase converts LPA into phosphatidic acid (1,2-diacyl-sn-glycerol 3-phosphate) by esterifying an acyl-group to the sn-2 position of the glycerol backbone. Next, magnesium-dependent phosphatidate phosphatase catalyzes the conversion of phosphatidic acid into diacylglycerol. Last, the enzyme diacylglycerol O-acyltransferase synthesizes triacylglycerol from diacylglycerol and a fatty acyl-CoA.

Reactions among these elements
1. Dihydroxyacetone phosphate + NADH => Glycerol 3-phosphate + NAD; catalysed by Glycerol-3-phosphate dehydrogenase [NAD(+)], cytoplasmic (GPD1)
2. Isoeicosanoyl-CoA + Glycerol 3-phosphate => Coenzyme A + LysoPA(i-20:0/0:0); catalysed by Glycerol-3-phosphate acyltransferase (GNPAT)
3. LysoPA(i-20:0/0:0) + Decanoyl-CoA => Coenzyme A + PA(i-20:0/10:0); catalysed by 1-Acyl-sn-glycerol-3-phosphate acyltransferase
4. PA(i-20:0/10:0) + Water => DG(i-20:0/10:0/0:0) + Phosphate; catalysed by Phosphatidate phosphatase
5. DG(i-20:0/10:0/0:0) + Isotetracosanoyl-CoA => TG(i-20:0/10:0/i-24:0) + Coenzyme A; catalysed by Diacylglycerol O-acyltransferase

Proteins
Glycerol-3-phosphate dehydrogenase [NAD(+)], cytoplasmic (GPD1, Q5EA88)

Metabolites
Coenzyme A; Decanoyl-CoA; DG(i-20:0/10:0/0:0); Dihydroxyacetone phosphate; Glycerol 3-phosphate; Hydrogen Ion; Isoeicosanoyl-CoA; Isotetracosanoyl-CoA; LysoPA(i-20:0/0:0); NAD; NADH; PA(i-20:0/10:0); Phosphate; TG(i-20:0/10:0/i-24:0); Water